One subsystem of SRR9275499.asm1 (Gibbons-Lab/2021_microbiome_course_data), a genome-scale metabolic model of an organism or community that the file does not name: 101 reactions and 71 genes.
The model file names no subsystems; reactions are grouped by the subsystem or pathway that their identifiers have in BiGG, VMH, KEGG or MetaCyc, so a group may be only a fragment of its pathway.

1. 4-amino-4-deoxychorismate synthase, EC 2.6.1.85
   Chorismate + L-Glutamine → 4-amino-4-deoxychorismate + L-Glutamate  (cytosol)
   Genes: k141_21_29 or k141_96_34 or (k141_21_29 and k141_96_34)

2. 4-aminobenzoate synthase, EC 4.1.3.38
   4-amino-4-deoxychorismate → 4-Aminobenzoate + H+ + Pyruvate  (cytosol)
   Genes: k141_21_29

3. Dihydropteroate synthase, EC 2.5.1.15
   4-Aminobenzoate + 6-hydroxymethyl-dihydropterin pyrophosphate → Dihydropteroate + Diphosphate  (cytosol)
   Genes: k141_98_271

4. Dihydrofolate synthase, EC 6.3.2.12, 6.3.2.17
   ATP + Dihydropteroate + L-Glutamate → ADP + 7,8-Dihydrofolate + H+ + Phosphate  (cytosol)
   Genes: k141_60_87

5. Dihydrofolate reductase, EC 1.5.1.3
   7,8-Dihydrofolate + H+ + NADPH ⇌ NADP+ + 5,6,7,8-Tetrahydrofolate  (cytosol)
   Genes: k141_98_271 or k141_98_290 or k141_98_292

6. 1-deoxy-D-xylulose 5-phosphate synthase, EC 2.2.1.7
   Glyceraldehyde 3-phosphate + H+ + Pyruvate → CO2 + 1-deoxy-D-xylulose 5-phosphate  (cytosol)
   Genes: k141_97_157

7. 1-deoxy-D-xylulose reductoisomerase, EC 1.1.1.267
   1-deoxy-D-xylulose 5-phosphate + H+ + NADPH → 2-C-methyl-D-erythritol 4-phosphate + NADP+  (cytosol)
   Genes: k141_98_35

8. 2-C-methyl-D-erythritol 4-phosphate cytidylyltransferase, EC 2.7.7.60
   2-C-methyl-D-erythritol 4-phosphate + CTP + H+ → 4-(cytidine 5'-diphospho)-2-C-methyl-D-erythritol + Diphosphate  (cytosol)
   Genes: k141_41_41

9. 4-(cytidine 5'-diphospho)-2-C-methyl-D-erythritol kinase, EC 2.7.1.148
   4-(cytidine 5'-diphospho)-2-C-methyl-D-erythritol + ATP → 2-phospho-4-(cytidine 5'-diphospho)-2-C-methyl-D-erythritol + ADP + H+  (cytosol)
   Genes: k141_65_15

10. 2-C-methyl-D-erythritol 2,4-cyclodiphosphate synthase, EC 4.6.1.12
   2-phospho-4-(cytidine 5'-diphospho)-2-C-methyl-D-erythritol → 2-C-methyl-D-erythritol 2,4-cyclodiphosphate + CMP  (cytosol)
   Genes: k141_97_24

11. 2C-methyl-D-erythritol 2,4 cyclodiphosphate dehydratase
   2-C-methyl-D-erythritol 2,4-cyclodiphosphate + NADH → 1-hydroxy-2-methyl-2-(E)-butenyl 4-diphosphate + H2O + NAD+  (cytosol)
   Genes: k141_98_34

12. 1-hydroxy-2-methyl-2-(E)-butenyl 4-diphosphate reductase (dmpp), EC 1.17.1.2
   1-hydroxy-2-methyl-2-(E)-butenyl 4-diphosphate + H+ + NADH → Dimethylallyl diphosphate + H2O + NAD+  (cytosol)
   Genes: k141_60_79 or k141_97_19

13. Dimethylallyltranstransferase, EC 2.5.1.1
   Dimethylallyl diphosphate + Isopentenyl diphosphate → Geranyl diphosphate + Diphosphate  (cytosol)
   Genes: k141_60_14

14. Geranyltranstransferase, EC 2.5.1.10
   Geranyl diphosphate + Isopentenyl diphosphate → Farnesyl diphosphate + Diphosphate  (cytosol)
   Genes: k141_60_14 or k141_98_31

15. Octaprenyl pyrophosphate synthase, EC 2.5.1.90
   Farnesyl diphosphate + 5 Isopentenyl diphosphate → All-trans-Octaprenyl diphosphate + 5 Diphosphate  (cytosol)
   Genes: k141_60_14

16. 1,4-dihydroxy-2-naphthoate octaprenyltransferase
   1,4-Dihydroxy-2-naphthoate + All-trans-Octaprenyl diphosphate → 2-Demethylmenaquinone 8 + CO2 + H+ + Diphosphate  (cytosol)
   Genes: k141_98_303

17. 1,4-dihydroxy-2-naphthoate octaprenyltransferase, EC 2.5.1.74
   1,4-Dihydroxy-2-naphthoate + H+ + All-trans-Octaprenyl diphosphate → 2-Demethylmenaquinol 8 + CO2 + Diphosphate  (cytosol)
   Genes: k141_98_303

18. Hydroxybenzoate octaprenyltransferase, EC 2.5.1.39
   4-Hydroxybenzoate + All-trans-Octaprenyl diphosphate → 3-Octaprenyl-4-hydroxybenzoate + Diphosphate  (cytosol)

19. Octaprenyl-hydroxybenzoate decarboxylase, EC 4.1.1.98
   3-Octaprenyl-4-hydroxybenzoate + H+ → 2-Octaprenylphenol + CO2  (cytosol)

20. 2-Octaprenylphenol hydroxylase
   2-Octaprenylphenol + 0.5 O2 → 2-Octaprenyl-6-hydroxyphenol  (cytosol)
   Genes: k141_91_56

21. Undecaprenyl diphosphate synthase, EC 2.5.1.31
   Farnesyl diphosphate + 8 Isopentenyl diphosphate + H+ → 8 Diphosphate + Undecaprenyl diphosphate  (cytosol)
   Genes: k141_98_31

22. 1-hydroxy-2-methyl-2-(E)-butenyl 4-diphosphate reductase (ipdp), EC 1.17.1.2
   1-hydroxy-2-methyl-2-(E)-butenyl 4-diphosphate + H+ + NADH → H2O + Isopentenyl diphosphate + NAD+  (cytosol)
   Genes: k141_60_79 or k141_97_19

23. Thiazole phosphate synthesis
   ATP + L-Cysteine + 1-deoxy-D-xylulose 5-phosphate + L-Tyrosine → 4-Hydroxy-benzyl alcohol + 4-Methyl-5-(2-phosphoethyl)-thiazole + L-Alanine + AMP + CO2 + H2O + H+ + Diphosphate  (cytosol)
   Genes: k141_60_62 or k141_97_80 or k141_97_81 or (k141_60_62 and k141_97_80) or (k141_60_62 and k141_97_81) or (k141_97_80 and k141_97_81) or (k141_60_62 and k141_97_80 and k141_97_81)

24. Thiamine-phosphate diphosphorylase, EC 2.5.1.3
   2-Methyl-4-amino-5-hydroxymethylpyrimidine diphosphate + 4-Methyl-5-(2-phosphoethyl)-thiazole + H+ → Diphosphate + Thiamin monophosphate  (cytosol)
   Genes: k141_98_17 or k141_98_19

25. Thiamine-phosphate kinase, EC 2.7.4.16
   ATP + Thiamin monophosphate → ADP + Thiamine diphosphate  (cytosol)

26. Thiamin pyrophosphatase, EC 3.6.1.-, 3.6.1.15
   H2O + Thiamine diphosphate → H+ + Phosphate + Thiamin monophosphate  (cytosol)
   Genes: k141_26_3

27. Alanine transaminase
   L-Alanine + Pyridoxal 5'-phosphate → Pyridoxamine 5'-phosphate + Pyruvate  (cytosol)
   Genes: k141_97_59

28. Hypothetical enyme, EC 3.1.3.74
   H2O + Pyridoxamine 5'-phosphate → Phosphate + Pyridoxamine  (cytosol)

29. Pyridoxamine kinase, EC 2.7.1.35
   ATP + Pyridoxamine → ADP + H+ + Pyridoxamine 5'-phosphate  (cytosol)
   Genes: k141_54_40

30. Glutamyl-tRNA synthetase, EC 6.1.1.17, 6.1.1.24
   ATP + L-Glutamate + TRNA (Glu) → AMP + L-Glutamyl-tRNA(Glu) + Diphosphate  (cytosol)
   Genes: k141_91_24

31. Glutamyl-tRNA reductase, EC 1.2.1.70
   L-Glutamyl-tRNA(Glu) + H+ + NADPH → L-Glutamate 1-semialdehyde + NADP+ + TRNA (Glu)  (cytosol)

32. Glutamate-1-semialdehyde aminotransferase, EC 5.4.3.8
   L-Glutamate 1-semialdehyde ⇌ 5-Amino-4-oxopentanoate  (cytosol)
   Genes: k141_77_6

33. Porphobilinogen synthase, EC 4.2.1.24
   2 5-Amino-4-oxopentanoate → 2 H2O + H+ + Porphobilinogen  (cytosol)

34. Pyridoxal 5-phosphate synthase, EC 4.3.3.6
   Glyceraldehyde 3-phosphate + L-Glutamine + D-Ribulose 5-phosphate ⇌ L-Glutamate + 3 H2O + H+ + Phosphate + Pyridoxal 5'-phosphate  (cytosol)
   Genes: k141_97_170 or (k141_97_169 and k141_97_170)

35. D-alanine transaminase
   D-Alanine + Pyridoxal 5'-phosphate → Pyridoxamine 5'-phosphate + Pyruvate  (cytosol)
   Genes: k141_97_59

36. Pyridoxal 5-phosphate phosphatase, EC 3.1.3.74
   H2O + Pyridoxal 5'-phosphate → Phosphate + Pyridoxal  (cytosol)
   Genes: k141_66_16

37. 4-amino-2-methyl-5-phosphomethylpyrimidine synthetase
   5-amino-1-(5-phospho-D-ribosyl)imidazole + H2O + NAD+ → 4-Amino-2-methyl-5-phosphomethylpyrimidine + 2 Formate + 3 H+ + NADH  (cytosol)
   Genes: k141_98_17

38. Phosphomethylpyrimidine kinase, EC 2.7.4.7
   4-Amino-2-methyl-5-phosphomethylpyrimidine + ATP → 2-Methyl-4-amino-5-hydroxymethylpyrimidine diphosphate + ADP  (cytosol)
   Genes: k141_54_40 or k141_98_19

39. 5-amino-6-(5-phosphoribosylamino)uracil reductase, EC 1.1.1.193
   5-Amino-6-(5'-phosphoribosylamino)uracil + H+ + NADPH → 5-Amino-6-(5'-phosphoribitylamino)uracil + NADP+  (cytosol)
   Genes: k141_65_46

40. Pyrimidine phosphatase, EC 3.1.3.-, 3.1.3.104
   5-Amino-6-(5'-phosphoribitylamino)uracil + H2O → 4-(1-D-Ribitylamino)-5-aminouracil + Phosphate  (cytosol)

41. Riboflavin synthase, EC 2.5.1.78, 2.5.1.9
   4-(1-D-Ribitylamino)-5-aminouracil + 3,4-dihydroxy-2-butanone 4-phosphate → 6,7-Dimethyl-8-(1-D-ribityl)lumazine + 2 H2O + Phosphate  (cytosol)

42. Riboflavin synthase, EC 2.5.1.9
   2 6,7-Dimethyl-8-(1-D-ribityl)lumazine → 4-(1-D-Ribitylamino)-5-aminouracil + Riboflavin C17H20N4O6  (cytosol)

43. Riboflavin kinase, EC 2.7.1.26
   ATP + Riboflavin C17H20N4O6 → ADP + FMN C17H19N4O9P + H+  (cytosol)
   Genes: k141_87_90

44. FMN adenylyltransferase, EC 2.7.7.2
   ATP + FMN C17H19N4O9P + H+ → FAD + Diphosphate  (cytosol)
   Genes: k141_87_90

45. FMN reductase, EC 1.5.1.-, 1.5.1.38, 1.5.1.39
   FMN C17H19N4O9P + H+ + NADPH → Reduced FMN + NADP+  (cytosol)

46. L-aspartate oxidase
   L-Aspartate + Ubiquinone-8 → H+ + Iminoaspartate + Ubiquinol-8  (cytosol)
   Genes: k141_60_64

47. Quinolinate synthase, EC 2.5.1.72
   Dihydroxyacetone phosphate + Iminoaspartate → 2 H2O + Phosphate + Quinolinate  (cytosol)
   Genes: k141_60_65

48. Nicotinate-nucleotide diphosphorylase (carboxylating), EC 2.4.2.19
   2 H+ + 5-Phospho-alpha-D-ribose 1-diphosphate + Quinolinate → CO2 + Nicotinate D-ribonucleotide + Diphosphate  (cytosol)
   Genes: k141_60_63

49. L-aspartate oxidase
   L-Aspartate + Menaquinone 8 → H+ + Iminoaspartate + Menaquinol 8  (cytosol)
   Genes: k141_60_64

50. L-aspartate oxidase, EC 1.5.99
   L-Aspartate + Fumarate → H+ + Iminoaspartate + Succinate  (cytosol)
   Genes: k141_60_64

51. L-aspartate oxidase, EC 1.4.3.16
   L-Aspartate + O2 → Hydrogen peroxide + H+ + Iminoaspartate  (cytosol)
   Genes: k141_60_64

52. 3,4-Dihydroxy-2-butanone-4-phosphate synthase, EC 4.1.99.12
   D-Ribulose 5-phosphate → 3,4-dihydroxy-2-butanone 4-phosphate + Formate  (cytosol)

53. 1-Deoxy-D-xylulose kinase, EC 2.7.1
   ATP + 1-deoxy-D-xylulose → ADP + 1-deoxy-D-xylulose 5-phosphate + H+  (cytosol)
   Genes: k141_98_238

54. Erythrose 4-phosphate dehydrogenase, EC 1.2.1.72
   D-Erythrose 4-phosphate + H2O + NAD+ ⇌ 4-Phospho-D-erythronate + 2 H+ + NADH  (cytosol)
   Genes: k141_60_77

55. Erythronate 4-phosphate (4per) dehydrogenase, EC 1.1.1.290
   4-Phospho-D-erythronate + NAD+ ⇌ H+ + NADH + 2-Oxo-3-hydroxy-4-phosphobutanoate  (cytosol)
   Genes: k141_60_120

56. Ferrochelatase, EC 4.99.1.1
   Fe2+ + Protoporphyrin → 2 H+ + Protoheme  (cytosol)

57. R01195
   Reduced ferredoxin + H+ + NADP+ → Oxidized ferredoxin + NADPH  (cytosol)
   Genes: k141_76_4

58. GDP diphosphokinase, EC 2.7.6.5
   ATP + GDP → AMP + H+ + Guanosine 3',5'-bis(diphosphate)  (cytosol)
   Genes: k141_60_1 or k141_60_34

59. Guanosine-3',5'-bis(diphosphate) 3'-diphosphatase, EC 3.1.7.2
   H2O + Guanosine 3',5'-bis(diphosphate) → GDP + Diphosphate  (cytosol)
   Genes: k141_60_1 or k141_60_34

60. Glutathione oxidoreductase, EC 1.8.1.7
   Oxidized glutathione + H+ + NADPH ⇌ 2 Reduced glutathione + NADP+  (cytosol)
   Genes: k141_87_97

61. Glutathione hydralase (periplasmic), EC 3.4.19.13
   Reduced glutathione + H2O → Cys Gly + L-Glutamate  (periplasm)

62. GTP cyclohydrolase I, EC 3.5.4.16
   GTP + H2O → 2-Amino-4-hydroxy-6-(erythro-1,2,3-trihydroxypropyl)dihydropteridine triphosphate + Formate + H+  (cytosol)
   Genes: k141_98_272

63. Dihydroneopterin triphosphate pyrophosphatase, EC 3.6.1.67
   2-Amino-4-hydroxy-6-(erythro-1,2,3-trihydroxypropyl)dihydropteridine triphosphate + H2O → Dihydroneopterin monophosphate + H+ + Diphosphate  (cytosol)
   Genes: k141_21_12 or k141_41_130 or k141_65_40 or k141_97_179

64. Dihydroneopterin monophosphate dephosphorylase, EC 3.6.1.-
   Dihydroneopterin monophosphate + H2O → Dihydroneopterin + Phosphate  (cytosol)
   Genes: k141_41_130 or k141_65_40 or k141_97_179

65. Dihydroneopterin aldolase reversible, EC 4.1.2.25
   Dihydroneopterin ⇌ 6-hydroxymethyl dihydropterin + Glycolaldehyde  (cytosol)
   Genes: k141_98_270

66. 6-hydroxymethyl-dihydropterin pyrophosphokinase, EC 2.7.6.3
   6-hydroxymethyl dihydropterin + ATP → 6-hydroxymethyl-dihydropterin pyrophosphate + AMP + H+  (cytosol)
   Genes: k141_98_271

67. GTP diphosphokinase, EC 2.7.6.5
   ATP + GTP → AMP + Guanosine 3'-diphosphate 5'-triphosphate + H+  (cytosol)
   Genes: k141_60_1 or k141_60_34

68. Guanosine 3'-diphosphate 5'-triphosphate 3'-diphosphatase, EC 3.1.7.2
   Guanosine 3'-diphosphate 5'-triphosphate + H2O → GTP + Diphosphate  (cytosol)
   Genes: k141_60_1

69. Guanosine-5'-triphosphate,3'-diphosphate diphosphatase, EC 3.6.1.11, 3.6.1.40
   Guanosine 3'-diphosphate 5'-triphosphate + H2O → H+ + Phosphate + Guanosine 3',5'-bis(diphosphate)  (cytosol)
   Genes: k141_97_46 or k141_98_203

70. Hydroxyethylthiazole kinase, EC 2.7.1.50
   4-Methyl-5-(2-hydroxyethyl)-thiazole + ATP → 4-Methyl-5-(2-phosphoethyl)-thiazole + ADP + H+  (cytosol)
   Genes: k141_98_16

71. Hydroxymethylpyrimidine kinase (ATP), EC 2.7.1.49
   4-Amino-5-hydroxymethyl-2-methylpyrimidine + ATP → 4-Amino-2-methyl-5-phosphomethylpyrimidine + ADP + H+  (cytosol)
   Genes: k141_98_19

72. Isochorismate synthase, EC 5.4.4.2
   Chorismate ⇌ Isochorismate  (cytosol)

73. Lipoyl-adenylate protein ligase
   Lipoyl-AMP → AMP + Lipoate (protein bound)  (cytosol)
   Genes: k141_53_22

74. L threonine kinase, EC 2.7.1.177
   ATP + L-Threonine → ADP + H+ + L-Threonine O-3-phosphate  (cytosol)
   Genes: k141_21_28 or k141_98_152

75. NAD diphosphatase, EC 3.6.1.22, 3.6.1.9
   H2O + NAD+ → AMP + 2 H+ + NMN  (cytosol)
   Genes: k141_53_17 or k141_98_77

76. Nicotinamide-nucleotide adenylyltransferase, EC 2.7.7.1, 2.7.7.18
   ATP + H+ + NMN → NAD+ + Diphosphate  (cytosol)
   Genes: k141_97_56

77. NAD kinase, EC 2.7.1.23
   ATP + NAD+ → ADP + H+ + NADP+  (cytosol)
   Genes: k141_97_68

78. NAD synthase (nh3), EC 6.3.1.5, 6.3.5.1
   ATP + Deamino-NAD+ + Ammonium → AMP + H+ + NAD+ + Diphosphate  (cytosol)
   Genes: k141_54_60

79. Nicotinic acid mononucleotide pyrophosphorylase, EC 6.3.4.21
   ATP + H2O + Nicotinate + 5-Phospho-alpha-D-ribose 1-diphosphate → ADP + Nicotinate D-ribonucleotide + Phosphate + Diphosphate  (cytosol)
   Genes: k141_41_1

80. PDBL_3
   Dihydroxyacetone phosphate + L-Glutamine + D-Ribulose 5-phosphate → L-Glutamate + 3 H2O + H+ + Phosphate + Pyridoxal 5'-phosphate  (cytosol)
   Genes: k141_97_169 and k141_97_170

81. PDBL_4
   Dihydroxyacetone phosphate + L-Glutamine + Alpha-D-Ribose 5-phosphate → L-Glutamate + 3 H2O + H+ + Phosphate + Pyridoxal 5'-phosphate  (cytosol)
   Genes: k141_97_169 and k141_97_170

82. Phosphopantothenoylcysteine decarboxylase, EC 4.1.1.36
   N-((R)-4-Phosphopantothenoyl)-L-cysteine + H+ → CO2 + Pantetheine 4'-phosphate  (cytosol)

83. Pantetheine-phosphate adenylyltransferase, EC 2.7.7.3
   ATP + H+ + Pantetheine 4'-phosphate → Dephospho-CoA + Diphosphate  (cytosol)
   Genes: k141_41_6

84. Dephospho-CoA kinase, EC 2.7.1.24
   ATP + Dephospho-CoA → ADP + CoA + H+  (cytosol)
   Genes: k141_97_18

85. O-succinylbenzoate-CoA synthase, EC 4.2.1.113
   2-Succinyl-6-hydroxy-2,4-cyclohexadiene-1-carboxylate → H2O + O-Succinylbenzoate  (cytosol)

86. O-succinylbenzoate-CoA ligase, EC 6.2.1.26
   ATP + CoA + O-Succinylbenzoate → AMP + Diphosphate + O-Succinylbenzoyl-CoA  (cytosol)
   Genes: k141_66_153

87. Naphthoate synthase, EC 4.1.3.36
   O-Succinylbenzoyl-CoA → CoA + 1,4-Dihydroxy-2-naphthoate  (cytosol)

88. Tyrosine lyase, EC 4.1.99.19
   S-Adenosyl-L-methionine + NADPH + L-Tyrosine → P-Cresol + 5'-Deoxyadenosine + Dehydroglycine + H+ + L-Methionine + NADP+  (cytosol)
   Genes: k141_97_81

89. 5'-deoxyadenosine nuclosidase
   5'-Deoxyadenosine + H2O → 5'-deoxyribose + Adenine  (cytosol)
   Genes: k141_41_35

90. Uroporphyrinogen-III synthase, EC 4.2.1.75
   Hydroxymethylbilane → H2O + Uroporphyrinogen III  (cytosol)

91. Uroporphyrinogen decarboxylase (uroporphyrinogen III), EC 4.1.1.37
   4 H+ + Uroporphyrinogen III → 4 CO2 + Coproporphyrinogen III  (cytosol)

92. Coproporphyrinogen oxidase (O2 required), EC 1.3.3.3
   Coproporphyrinogen III + 2 H+ + O2 → 2 CO2 + 2 H2O + Protoporphyrinogen IX  (cytosol)
   Genes: k141_66_35

93. Oxygen Independent coproporphyrinogen-III oxidase, EC 1.3.98.3, 1.3.99.22
   2 S-Adenosyl-L-methionine + Coproporphyrinogen III → 2 CO2 + 2 5'-Deoxyadenosine + 2 L-Methionine + Protoporphyrinogen IX  (cytosol)
   Genes: k141_66_35

94. 3-methyl-2-oxobutanoate hydroxymethyltransferase, EC 2.1.2.11
   3-Methyl-2-oxobutanoate + H2O + 5,10-Methylenetetrahydrofolate → 2-Dehydropantoate + 5,6,7,8-Tetrahydrofolate  (cytosol)

95. 2-dehydropantoate 2-reductase, EC 1.1.1.169
   2-Dehydropantoate + H+ + NADPH → NADP+ + (R)-Pantoate  (cytosol)
   Genes: k141_76_22 or k141_76_23

96. Pantothenate synthase, EC 6.3.2.1
   Beta-Alanine + ATP + (R)-Pantoate → AMP + H+ + (R)-Pantothenate + Diphosphate  (cytosol)
   Genes: k141_52_5

97. Pantothenate kinase, EC 2.7.1.33
   ATP + (R)-Pantothenate → D-4'-Phosphopantothenate + ADP + H+  (cytosol)
   Genes: k141_97_188

98. 4-Hydroxy-L-threonine kinase, EC 2.7.1
   4-Hydroxy-L-threonine + ATP → ADP + H+ + O-Phospho-4-hydroxy-L-threonine  (cytosol)

99. 4-Hydroxy-L-threonine synthase, EC 4.2.3.1
   H2O + O-Phospho-4-hydroxy-L-threonine → 4-Hydroxy-L-threonine + Phosphate  (cytosol)
   Genes: k141_97_60

100. Pyridoxine 5-phosphate phosphatase, EC 3.1.3.74
   H2O + Pyridoxine 5'-phosphate → Phosphate + Pyridoxine  (cytosol)
   Genes: k141_66_16

101. Pyridoxine kinase, EC 2.7.1.35
   ATP + Pyridoxine → ADP + H+ + Pyridoxine 5'-phosphate  (cytosol)
   Genes: k141_54_40

Genes: k141_97_60, k141_41_35, k141_21_29, k141_96_34, k141_97_59, k141_98_17, k141_65_46, k141_60_64, k141_65_15, k141_66_35, k141_98_271, k141_98_290, k141_98_292, k141_60_87, k141_98_303, k141_98_270, k141_60_14, k141_60_79, k141_97_19, k141_41_130, k141_65_40, k141_97_179, k141_21_12, k141_97_18, k141_76_22, k141_76_23, k141_98_35, k141_97_157, k141_98_238, k141_60_77, k141_87_90, k141_76_4, k141_77_6, k141_60_1, k141_60_34, k141_91_24, k141_98_31, k141_87_97, k141_98_272, k141_97_46, k141_98_203, k141_98_16, k141_98_19, k141_53_22, k141_21_28, k141_98_152, k141_98_34, k141_97_24, k141_41_41, k141_53_17, k141_98_77, k141_97_68, k141_54_60, k141_41_1, k141_97_56, k141_60_63, k141_91_56, k141_52_5, k141_97_169, k141_97_170, k141_66_16, k141_60_120, k141_54_40, k141_97_188, k141_41_6, k141_60_65, k141_66_153, k141_26_3, k141_60_62, k141_97_80, k141_97_81

Subsystem: Cofactor and Prosthetic Group Biosynthesis